# Cardiolipin Biosynthesis CL(10:0/i-15:0/18:0/18:0) (PW183118)

Organism: Homo sapiens
Category: Metabolic

## Summary
Cardiolipin (CL) is an important component of the inner mitochondrial membrane where it constitutes about 20% of the total lipid composition. It is essential for the optimal function of numerous enzymes that are involved in mitochondrial energy metabolism (Wikipedia). Cardiolipin biosynthesis occurs mainly in the mitochondria, but there also exists an alternative synthesis route for CDP-diacylglycerol that takes place in the endoplasmic reticulum. This second route may supplement this pathway. All membrane-localized enzymes are coloured dark green in the image. First, dihydroxyacetone phosphate (or glycerone phosphate) from glycolysis is used by the cytosolic enzyme glycerol-3-phosphate dehydrogenase [NAD(+)] to synthesize sn-glycerol 3-phosphate. Second, the mitochondrial outer membrane enzyme glycerol-3-phosphate acyltransferase esterifies an acyl-group to the sn-1 position of sn-glycerol 3-phosphate to form 1-acyl-sn-glycerol 3-phosphate (lysophosphatidic acid or LPA). Third, the enzyme 1-acyl-sn-glycerol-3-phosphate acyltransferase converts LPA into phosphatidic acid (PA or 1,2-diacyl-sn-glycerol 3-phosphate) by esterifying an acyl-group to the sn-2 position of the glycerol backbone. PA is then transferred to the inner mitochondrial membrane to continue cardiolipin synthesis. Fourth, magnesium-dependent phosphatidate cytidylyltransferase catalyzes the conversion of PA into CDP-diacylglycerol. Fifth, CDP-diacylglycerol--glycerol-3-phosphate 3-phosphatidyltransferase synthesizes phosphatidylglycerophosphate (PGP). Sixth, phosphatidylglycerophosphatase and protein-tyrosine phosphatase dephosphorylates PGP to form phosphatidylglycerol (PG). Last, cardiolipin synthase catalyzes the synthesis of cardiolipin by transferring a phosphatidyl group from a second CDP-diacylglycerol to PG. It requires a divalent metal cation cofactor.

## Reactions among these elements
1. Dihydroxyacetone phosphate + NADH => Glycerol 3-phosphate + NAD; enzyme: Glycerol-3-phosphate dehydrogenase [NAD(+)], cytoplasmic (GPD1)
2. Decanoyl-CoA + Glycerol 3-phosphate => Coenzyme A + LysoPA(10:0/0:0); enzyme: Glycerol-3-phosphate acyltransferase (GPAM), glycerol-3-phosphate acyltransferase
3. LysoPA(10:0/0:0) + Isopentadecanoyl-CoA => Coenzyme A + PA(10:0/i-15:0); enzyme: 1-Acyl-sn-glycerol-3-phosphate acyltransferase epsilon

## Proteins
Glycerol-3-phosphate dehydrogenase [NAD(+)], cytoplasmic (GPD1, P21695); 1-Acyl-sn-glycerol-3-phosphate acyltransferase epsilon (AGPAT5, Q9NUQ2); Phosphatidate cytidylyltransferase 2 (CDS2, O95674); CDP-diacylglycerol--glycerol-3-phosphate 3-phosphatidyltransferase, mitochondrial (PGS1, Q32NB8); Phosphatidylglycerophosphatase and protein-tyrosine phosphatase 1 (PTPMT1, Q8WUK0); Cardiolipin synthase (CRLS1, Q9UJA2); Glycerol-3-phosphate acyltransferase

## Genes in the diagram
GPAM

## Metabolites
CDP-DG(18:0/18:0); Coenzyme A; Cytidine monophosphate; Cytidine triphosphate; Decanoyl-CoA; Dihydroxyacetone phosphate; Glycerol 3-phosphate; Hydrogen Ion; Isopentadecanoyl-CoA; LysoPA(10:0/0:0); NAD; NADH; PA(10:0/i-15:0); PG(16:0/16:0); Phosphate; Pyrophosphate; Water

## References
PMID 16678169, PMID 21173190, PMID 22409430, PMID 16460752